D-Glutamine and D-glutamate metabolism in Eubacterium ventriosum
Subsystem of 39496.16 (emmamglass/ProbioticsAndWomensHealth), a genome-scale metabolic model of Eubacterium ventriosum. It holds 3 reactions and 3 genes.
The model file names no subsystems; reactions are grouped by the subsystem or pathway that their identifiers have in BiGG, VMH, KEGG or MetaCyc, so a group may be only a fragment of its pathway.
The model names genes by KEGG entries, such as rum:CK1_13330. These are probably homologs, not this organism's own genes.

1. Glutamate Racemase, EC 5.1.1.3
   L-Glutamate <-> D-Glutamate  (cytosol)
   Genes: rum:CK1_13330

2. UDP-N-acetylmuramoyl-L-alanine:D-glutamate ligase(ADP-forming), EC 6.3.2.9
   UDP-N-acetylmuramoyl-L-alanine + ATP + D-Glutamate -> UDP-N-acetylmuramoyl-L-alanyl-D-glutamate + ADP + Phosphate + H+  (cytosol)
   Genes: cso:CLS_38100

3. UDP-N-acetylmuramate:L-alanine ligase (ADP-forming), EC 6.3.2.8
   ATP + L-Alanine + UDP-MurNAc -> UDP-N-acetylmuramoyl-L-alanine + ADP + Phosphate + H+  (cytosol)
   Genes: rob:CK5_02420